Pathway: Fatty acid metabolism - Leclercia pneumoniae
KEGG pathway lpnu01212
Organism: Leclercia pneumoniae (Prokaryotes > Bacteria > Enterobacteria > Leclercia)
Derived from the reference map by orthology, which does not show that the pathway is active here.
Only part of this genome's gene assignments is listed here.
Class: Pathway map

Fatty acid biosynthesis, elongation (module M00083, complete in this genome)
Step 1: Acetyl-[acyl-carrier protein] + Malonyl-[acyl-carrier protein] => Acetoacetyl-[acp]. Acetyl-[acyl-carrier protein] + Malonyl-[acyl-carrier protein] <=> Acetoacetyl-[acp] + CO2 + Acyl-carrier protein (R04355, EC 2.3.1.41). Catalysed by 3-oxoacyl-[acyl-carrier-protein] synthase I: KQ929_00725.
Step 2: Acetoacetyl-[acp] => (3R)-3-Hydroxybutanoyl-[acyl-carrier protein]. Reaction R04533.
Step 3: (3R)-3-Hydroxybutanoyl-[acyl-carrier protein] => But-2-enoyl-[acyl-carrier protein]. (3R)-3-Hydroxybutanoyl-[acyl-carrier protein] <=> But-2-enoyl-[acyl-carrier protein] + H2O (R04428, EC 4.2.1.59). Catalysed by 3-hydroxyacyl-[acyl-carrier protein] dehydratase / trans-2-decenoyl-[acyl-carrier protein] isomerase: fabA (KQ929_13170); 3-hydroxyacyl-[acyl-carrier-protein] dehydratase: fabZ (KQ929_16780).
Step 4: But-2-enoyl-[acyl-carrier protein] => Butyryl-[acp]. Butyryl-[acp] + NAD+ <=> But-2-enoyl-[acyl-carrier protein] + NADH + H+ (R04429, EC 1.3.1.9). Catalysed by enoyl-[acyl-carrier protein] reductase I: fabI (KQ929_09010). Alternatively: Butyryl-[acp] + NADP+ <=> But-2-enoyl-[acyl-carrier protein] + NADPH + H+ (R04430, EC 1.3.1.10). Catalysed by enoyl-[acyl-carrier protein] reductase I: fabI.
Step 5: Butyryl-[acp] + Malonyl-[acyl-carrier protein] => 3-Oxohexanoyl-[acp]. Butyryl-[acp] + Malonyl-[acyl-carrier protein] <=> 3-Oxohexanoyl-[acp] + CO2 + Acyl-carrier protein (R04952, EC 2.3.1.41). Catalysed by 3-oxoacyl-[acyl-carrier-protein] synthase I: KQ929_00725.
Step 6: 3-Oxohexanoyl-[acp] => (3R)-3-Hydroxyhexanoyl-[acyl-carrier protein]. Reaction R04953.
Step 7: (3R)-3-Hydroxyhexanoyl-[acyl-carrier protein] => trans-Hex-2-enoyl-[acp]. (3R)-3-Hydroxyhexanoyl-[acyl-carrier protein] <=> trans-Hex-2-enoyl-[acp] + H2O (R04954, EC 4.2.1.59). Catalysed by 3-hydroxyacyl-[acyl-carrier protein] dehydratase / trans-2-decenoyl-[acyl-carrier protein] isomerase: fabA; 3-hydroxyacyl-[acyl-carrier-protein] dehydratase: fabZ.
Step 8: trans-Hex-2-enoyl-[acp] => Hexanoyl-[acp]. Hexanoyl-[acp] + NAD+ <=> trans-Hex-2-enoyl-[acp] + NADH + H+ (R04955, EC 1.3.1.9). Catalysed by enoyl-[acyl-carrier protein] reductase I: fabI. Alternatively: Hexanoyl-[acp] + NADP+ <=> trans-Hex-2-enoyl-[acp] + NADPH + H+ (R04956, EC 1.3.1.10). Catalysed by enoyl-[acyl-carrier protein] reductase I: fabI.
Step 9: Hexanoyl-[acp] + Malonyl-[acyl-carrier protein] => 3-Oxooctanoyl-[acp]. Hexanoyl-[acp] + Malonyl-[acyl-carrier protein] <=> 3-Oxooctanoyl-[acp] + CO2 + Acyl-carrier protein (R04957, EC 2.3.1.41). Catalysed by 3-oxoacyl-[acyl-carrier-protein] synthase I: KQ929_00725.
Step 10: 3-Oxooctanoyl-[acp] => (3R)-3-Hydroxyoctanoyl-[acyl-carrier protein]. Reaction R04536.
Step 11: (3R)-3-Hydroxyoctanoyl-[acyl-carrier protein] => trans-Oct-2-enoyl-[acp]. (3R)-3-Hydroxyoctanoyl-[acyl-carrier protein] <=> trans-Oct-2-enoyl-[acp] + H2O (R04537, EC 4.2.1.59). Catalysed by 3-hydroxyacyl-[acyl-carrier protein] dehydratase / trans-2-decenoyl-[acyl-carrier protein] isomerase: fabA; 3-hydroxyacyl-[acyl-carrier-protein] dehydratase: fabZ.
Step 12: trans-Oct-2-enoyl-[acp] => Octanoyl-[acp]. Octanoyl-[acp] + NAD+ <=> trans-Oct-2-enoyl-[acp] + NADH + H+ (R04958, EC 1.3.1.9). Catalysed by enoyl-[acyl-carrier protein] reductase I: fabI. Alternatively: Octanoyl-[acp] + NADP+ <=> trans-Oct-2-enoyl-[acp] + NADPH + H+ (R04959, EC 1.3.1.10). Catalysed by enoyl-[acyl-carrier protein] reductase I: fabI.
Step 13: Octanoyl-[acp] + Malonyl-[acyl-carrier protein] => 3-Oxodecanoyl-[acp]. Octanoyl-[acp] + Malonyl-[acyl-carrier protein] <=> 3-Oxodecanoyl-[acp] + CO2 + Acyl-carrier protein (R04960, EC 2.3.1.41). Catalysed by 3-oxoacyl-[acyl-carrier-protein] synthase I: KQ929_00725.
Step 14: 3-Oxodecanoyl-[acp] => (3R)-3-Hydroxydecanoyl-[acyl-carrier protein]. Reaction R04534.
Step 15: (3R)-3-Hydroxydecanoyl-[acyl-carrier protein] => trans-Dec-2-enoyl-[acp]. (3R)-3-Hydroxydecanoyl-[acyl-carrier protein] <=> trans-Dec-2-enoyl-[acp] + H2O (R04535, EC 4.2.1.59). Catalysed by 3-hydroxyacyl-[acyl-carrier protein] dehydratase / trans-2-decenoyl-[acyl-carrier protein] isomerase: fabA; 3-hydroxyacyl-[acyl-carrier-protein] dehydratase: fabZ.
Step 16: trans-Dec-2-enoyl-[acp] => Decanoyl-[acp]. Decanoyl-[acp] + NAD+ <=> trans-Dec-2-enoyl-[acp] + NADH + H+ (R04961, EC 1.3.1.9). Catalysed by enoyl-[acyl-carrier protein] reductase I: fabI. Alternatively: Decanoyl-[acp] + NADP+ <=> trans-Dec-2-enoyl-[acp] + NADPH + H+ (R04962, EC 1.3.1.10). Catalysed by enoyl-[acyl-carrier protein] reductase I: fabI.
Step 17: Decanoyl-[acp] + Malonyl-[acyl-carrier protein] => 3-Oxododecanoyl-[acp]. Decanoyl-[acp] + Malonyl-[acyl-carrier protein] <=> 3-Oxododecanoyl-[acp] + CO2 + Acyl-carrier protein (R04963, EC 2.3.1.41). Catalysed by 3-oxoacyl-[acyl-carrier-protein] synthase I: KQ929_00725.
Step 18: 3-Oxododecanoyl-[acp] => (3R)-3-Hydroxydodecanoyl-[acyl-carrier protein]. Reaction R04964.
Step 19: (3R)-3-Hydroxydodecanoyl-[acyl-carrier protein] => trans-Dodec-2-enoyl-[acp]. (3R)-3-Hydroxydodecanoyl-[acyl-carrier protein] <=> trans-Dodec-2-enoyl-[acp] + H2O (R04965, EC 4.2.1.59). Catalysed by 3-hydroxyacyl-[acyl-carrier protein] dehydratase / trans-2-decenoyl-[acyl-carrier protein] isomerase: fabA; 3-hydroxyacyl-[acyl-carrier-protein] dehydratase: fabZ.
Step 20: trans-Dodec-2-enoyl-[acp] => Dodecanoyl-[acyl-carrier protein]. Dodecanoyl-[acyl-carrier protein] + NAD+ <=> trans-Dodec-2-enoyl-[acp] + NADH + H+ (R04724, EC 1.3.1.9). Catalysed by enoyl-[acyl-carrier protein] reductase I: fabI. Alternatively: Dodecanoyl-[acyl-carrier protein] + NADP+ <=> trans-Dodec-2-enoyl-[acp] + NADPH + H+ (R04725, EC 1.3.1.10). Catalysed by enoyl-[acyl-carrier protein] reductase I: fabI.
Step 21: Dodecanoyl-[acyl-carrier protein] + Malonyl-[acyl-carrier protein] => 3-Oxotetradecanoyl-[acp]. Dodecanoyl-[acyl-carrier protein] + Malonyl-[acyl-carrier protein] <=> 3-Oxotetradecanoyl-[acp] + CO2 + Acyl-carrier protein (R04726, EC 2.3.1.41). Catalysed by 3-oxoacyl-[acyl-carrier-protein] synthase I: KQ929_00725.
Step 22: 3-Oxotetradecanoyl-[acp] => (3R)-3-Hydroxytetradecanoyl-[acyl-carrier protein]. Reaction R04566.
Step 23: (3R)-3-Hydroxytetradecanoyl-[acyl-carrier protein] => trans-Tetradec-2-enoyl-[acp]. (3R)-3-Hydroxytetradecanoyl-[acyl-carrier protein] <=> trans-Tetradec-2-enoyl-[acp] + H2O (R04568, EC 4.2.1.59). Catalysed by 3-hydroxyacyl-[acyl-carrier protein] dehydratase / trans-2-decenoyl-[acyl-carrier protein] isomerase: fabA; 3-hydroxyacyl-[acyl-carrier-protein] dehydratase: fabZ.
Step 24: trans-Tetradec-2-enoyl-[acp] => Tetradecanoyl-[acp]. Tetradecanoyl-[acp] + NAD+ <=> trans-Tetradec-2-enoyl-[acp] + NADH + H+ (R04966, EC 1.3.1.9). Catalysed by enoyl-[acyl-carrier protein] reductase I: fabI. Alternatively: Tetradecanoyl-[acp] + NADP+ <=> trans-Tetradec-2-enoyl-[acp] + NADPH + H+ (R04967, EC 1.3.1.10). Catalysed by enoyl-[acyl-carrier protein] reductase I: fabI.
Step 25: Tetradecanoyl-[acp] + Malonyl-[acyl-carrier protein] => 3-Oxohexadecanoyl-[acp]. Tetradecanoyl-[acp] + Malonyl-[acyl-carrier protein] <=> 3-Oxohexadecanoyl-[acp] + CO2 + Acyl-carrier protein (R04968, EC 2.3.1.41). Catalysed by 3-oxoacyl-[acyl-carrier-protein] synthase I: KQ929_00725.
Step 26: 3-Oxohexadecanoyl-[acp] => (3R)-3-Hydroxypalmitoyl-[acyl-carrier protein]. Reaction R04543.
Step 27: (3R)-3-Hydroxypalmitoyl-[acyl-carrier protein] => trans-Hexadec-2-enoyl-[acp]. (3R)-3-Hydroxypalmitoyl-[acyl-carrier protein] <=> trans-Hexadec-2-enoyl-[acp] + H2O (R04544, EC 4.2.1.59). Catalysed by 3-hydroxyacyl-[acyl-carrier protein] dehydratase / trans-2-decenoyl-[acyl-carrier protein] isomerase: fabA; 3-hydroxyacyl-[acyl-carrier-protein] dehydratase: fabZ.
Step 28: trans-Hexadec-2-enoyl-[acp] => Hexadecanoyl-[acp]. Hexadecanoyl-[acp] + NAD+ <=> trans-Hexadec-2-enoyl-[acp] + NADH + H+ (R04969, EC 1.3.1.9). Catalysed by enoyl-[acyl-carrier protein] reductase I: fabI. Alternatively: Hexadecanoyl-[acp] + NADP+ <=> trans-Hexadec-2-enoyl-[acp] + NADPH + H+ (R04970, EC 1.3.1.10). Catalysed by enoyl-[acyl-carrier protein] reductase I: fabI.

beta-Oxidation (module M00087, complete in this genome)
Step 1: Palmitoyl-CoA => trans-Hexadec-2-enoyl-CoA. Palmitoyl-CoA + FAD <=> trans-Hexadec-2-enoyl-CoA + FADH2 (R01279, EC 1.3.99.-). Catalysed by acyl-CoA dehydrogenase: fadE (KQ929_16545).
Step 2: trans-Hexadec-2-enoyl-CoA <=> (S)-3-Hydroxyhexadecanoyl-CoA. (S)-3-Hydroxyhexadecanoyl-CoA <=> trans-Hexadec-2-enoyl-CoA + H2O (R04738, EC 4.2.1.17). Catalysed by enoyl-CoA hydratase: KQ929_09225; 3-hydroxyacyl-CoA dehydrogenase / enoyl-CoA hydratase / 3-hydroxybutyryl-CoA epimerase: fadJ (KQ929_05765); 3-hydroxyacyl-CoA dehydrogenase / enoyl-CoA hydratase / 3-hydroxybutyryl-CoA epimerase / enoyl-CoA isomerase: fadB (KQ929_00465).
Step 3: (S)-3-Hydroxyhexadecanoyl-CoA <=> 3-Oxopalmitoyl-CoA. (S)-3-Hydroxyhexadecanoyl-CoA + NAD+ <=> 3-Oxopalmitoyl-CoA + NADH + H+ (R04737, EC 1.1.1.35). Catalysed by 3-hydroxyacyl-CoA dehydrogenase / enoyl-CoA hydratase / 3-hydroxybutyryl-CoA epimerase: fadJ; 3-hydroxyacyl-CoA dehydrogenase / enoyl-CoA hydratase / 3-hydroxybutyryl-CoA epimerase / enoyl-CoA isomerase: fadB.
Step 4: 3-Oxopalmitoyl-CoA <=> Tetradecanoyl-CoA + Acetyl-CoA. Tetradecanoyl-CoA + Acetyl-CoA <=> CoA + 3-Oxopalmitoyl-CoA (R03991, EC 2.3.1.16). Catalysed by acetyl-CoA acyltransferase: fadA (KQ929_00460), fadI (KQ929_05760).
Step 5: Tetradecanoyl-CoA => trans-Tetradec-2-enoyl-CoA. Tetradecanoyl-CoA + FAD <=> trans-Tetradec-2-enoyl-CoA + FADH2 (R03990, EC 1.3.99.-). Catalysed by acyl-CoA dehydrogenase: fadE.
Step 6: trans-Tetradec-2-enoyl-CoA <=> (S)-3-Hydroxytetradecanoyl-CoA. (S)-3-Hydroxytetradecanoyl-CoA <=> trans-Tetradec-2-enoyl-CoA + H2O (R04740, EC 4.2.1.17). Catalysed by enoyl-CoA hydratase: KQ929_09225; 3-hydroxyacyl-CoA dehydrogenase / enoyl-CoA hydratase / 3-hydroxybutyryl-CoA epimerase: fadJ; 3-hydroxyacyl-CoA dehydrogenase / enoyl-CoA hydratase / 3-hydroxybutyryl-CoA epimerase / enoyl-CoA isomerase: fadB.
Step 7: (S)-3-Hydroxytetradecanoyl-CoA <=> 3-Oxotetradecanoyl-CoA. (S)-3-Hydroxytetradecanoyl-CoA + NAD+ <=> 3-Oxotetradecanoyl-CoA + NADH (R04739, EC 1.1.1.35). Catalysed by 3-hydroxyacyl-CoA dehydrogenase / enoyl-CoA hydratase / 3-hydroxybutyryl-CoA epimerase: fadJ; 3-hydroxyacyl-CoA dehydrogenase / enoyl-CoA hydratase / 3-hydroxybutyryl-CoA epimerase / enoyl-CoA isomerase: fadB.
Step 8: 3-Oxotetradecanoyl-CoA <=> Lauroyl-CoA + Acetyl-CoA. Lauroyl-CoA + Acetyl-CoA <=> CoA + 3-Oxotetradecanoyl-CoA (R03858, EC 2.3.1.16). Catalysed by acetyl-CoA acyltransferase: fadA, fadI.
Step 9: Lauroyl-CoA => 2-trans-Dodecenoyl-CoA. Lauroyl-CoA + FAD <=> 2-trans-Dodecenoyl-CoA + FADH2 (R03857, EC 1.3.99.-). Catalysed by acyl-CoA dehydrogenase: fadE.
Step 10: 2-trans-Dodecenoyl-CoA <=> (S)-3-Hydroxydodecanoyl-CoA. (S)-3-Hydroxydodecanoyl-CoA <=> 2-trans-Dodecenoyl-CoA + H2O (R04170, EC 4.2.1.17). Catalysed by enoyl-CoA hydratase: KQ929_09225; 3-hydroxyacyl-CoA dehydrogenase / enoyl-CoA hydratase / 3-hydroxybutyryl-CoA epimerase: fadJ; 3-hydroxyacyl-CoA dehydrogenase / enoyl-CoA hydratase / 3-hydroxybutyryl-CoA epimerase / enoyl-CoA isomerase: fadB.
Step 11: (S)-3-Hydroxydodecanoyl-CoA <=> 3-Oxododecanoyl-CoA. (S)-3-Hydroxydodecanoyl-CoA + NAD+ <=> 3-Oxododecanoyl-CoA + NADH + H+ (R04741, EC 1.1.1.35). Catalysed by 3-hydroxyacyl-CoA dehydrogenase / enoyl-CoA hydratase / 3-hydroxybutyryl-CoA epimerase: fadJ; 3-hydroxyacyl-CoA dehydrogenase / enoyl-CoA hydratase / 3-hydroxybutyryl-CoA epimerase / enoyl-CoA isomerase: fadB.
Step 12: 3-Oxododecanoyl-CoA <=> Decanoyl-CoA + Acetyl-CoA. Decanoyl-CoA + Acetyl-CoA <=> CoA + 3-Oxododecanoyl-CoA (R04742, EC 2.3.1.16). Catalysed by acetyl-CoA acyltransferase: fadA, fadI.
Step 13: Decanoyl-CoA => trans-Dec-2-enoyl-CoA. Decanoyl-CoA + FAD <=> trans-Dec-2-enoyl-CoA + FADH2 (R04754, EC 1.3.99.-). Catalysed by acyl-CoA dehydrogenase: fadE.
Step 14: trans-Dec-2-enoyl-CoA <=> (S)-Hydroxydecanoyl-CoA. (S)-Hydroxydecanoyl-CoA <=> trans-Dec-2-enoyl-CoA + H2O (R04744, EC 4.2.1.17). Catalysed by enoyl-CoA hydratase: KQ929_09225; 3-hydroxyacyl-CoA dehydrogenase / enoyl-CoA hydratase / 3-hydroxybutyryl-CoA epimerase: fadJ; 3-hydroxyacyl-CoA dehydrogenase / enoyl-CoA hydratase / 3-hydroxybutyryl-CoA epimerase / enoyl-CoA isomerase: fadB.
Step 15: (S)-Hydroxydecanoyl-CoA <=> 3-Oxodecanoyl-CoA. Reaction R04743.
Step 16: 3-Oxodecanoyl-CoA <=> Octanoyl-CoA + Acetyl-CoA. Octanoyl-CoA + Acetyl-CoA <=> CoA + 3-Oxodecanoyl-CoA (R03778, EC 2.3.1.16). Catalysed by acetyl-CoA acyltransferase: fadA, fadI.
Step 17: Octanoyl-CoA => trans-Oct-2-enoyl-CoA. Octanoyl-CoA + FAD <=> trans-Oct-2-enoyl-CoA + FADH2 (R03777, EC 1.3.99.-). Catalysed by acyl-CoA dehydrogenase: fadE.
Step 18: trans-Oct-2-enoyl-CoA <=> (S)-3-Hydroxyoctanoyl-CoA. (S)-3-Hydroxyoctanoyl-CoA <=> trans-Oct-2-enoyl-CoA + H2O (R04746, EC 4.2.1.17). Catalysed by enoyl-CoA hydratase: KQ929_09225; 3-hydroxyacyl-CoA dehydrogenase / enoyl-CoA hydratase / 3-hydroxybutyryl-CoA epimerase: fadJ; 3-hydroxyacyl-CoA dehydrogenase / enoyl-CoA hydratase / 3-hydroxybutyryl-CoA epimerase / enoyl-CoA isomerase: fadB.
Step 19: (S)-3-Hydroxyoctanoyl-CoA <=> 3-Oxooctanoyl-CoA. (S)-3-Hydroxyoctanoyl-CoA + NAD+ <=> 3-Oxooctanoyl-CoA + NADH + H+ (R04745, EC 1.1.1.35). Catalysed by 3-hydroxyacyl-CoA dehydrogenase / enoyl-CoA hydratase / 3-hydroxybutyryl-CoA epimerase: fadJ; 3-hydroxyacyl-CoA dehydrogenase / enoyl-CoA hydratase / 3-hydroxybutyryl-CoA epimerase / enoyl-CoA isomerase: fadB.
Step 20: 3-Oxooctanoyl-CoA <=> Hexanoyl-CoA + Acetyl-CoA. Hexanoyl-CoA + Acetyl-CoA <=> CoA + 3-Oxooctanoyl-CoA (R04747, EC 2.3.1.16). Catalysed by acetyl-CoA acyltransferase: fadA, fadI.
Step 21: Hexanoyl-CoA => trans-Hex-2-enoyl-CoA. Hexanoyl-CoA + FAD <=> trans-Hex-2-enoyl-CoA + FADH2 (R04751, EC 1.3.99.-). Catalysed by acyl-CoA dehydrogenase: fadE.
Step 22: trans-Hex-2-enoyl-CoA <=> (S)-Hydroxyhexanoyl-CoA. (S)-Hydroxyhexanoyl-CoA <=> trans-Hex-2-enoyl-CoA + H2O (R04749, EC 4.2.1.17). Catalysed by enoyl-CoA hydratase: KQ929_09225; 3-hydroxyacyl-CoA dehydrogenase / enoyl-CoA hydratase / 3-hydroxybutyryl-CoA epimerase: fadJ; 3-hydroxyacyl-CoA dehydrogenase / enoyl-CoA hydratase / 3-hydroxybutyryl-CoA epimerase / enoyl-CoA isomerase: fadB.
Step 23: (S)-Hydroxyhexanoyl-CoA <=> 3-Oxohexanoyl-CoA. (S)-Hydroxyhexanoyl-CoA + NAD+ <=> 3-Oxohexanoyl-CoA + NADH + H+ (R04748, EC 1.1.1.35). Catalysed by 3-hydroxyacyl-CoA dehydrogenase / enoyl-CoA hydratase / 3-hydroxybutyryl-CoA epimerase: fadJ; 3-hydroxyacyl-CoA dehydrogenase / enoyl-CoA hydratase / 3-hydroxybutyryl-CoA epimerase / enoyl-CoA isomerase: fadB.
Step 24: 3-Oxohexanoyl-CoA <=> Butanoyl-CoA + Acetyl-CoA. Acetyl-CoA + Butanoyl-CoA <=> CoA + 3-Oxohexanoyl-CoA (R01177, EC 2.3.1.16, 2.3.1.9). Catalysed by acetyl-CoA C-acetyltransferase: KQ929_03595; acetyl-CoA acyltransferase: fadA, fadI.
Step 25: Butanoyl-CoA <=> Crotonoyl-CoA. Butanoyl-CoA + FAD <=> FADH2 + Crotonoyl-CoA (R01175, EC 1.3.99.-). Catalysed by acyl-CoA dehydrogenase: fadE.
Step 26: Crotonoyl-CoA <=> (S)-3-Hydroxybutanoyl-CoA. (S)-3-Hydroxybutanoyl-CoA <=> Crotonoyl-CoA + H2O (R03026, EC 4.2.1.17). Catalysed by enoyl-CoA hydratase: KQ929_09225; 3-hydroxyacyl-CoA dehydrogenase / enoyl-CoA hydratase / 3-hydroxybutyryl-CoA epimerase: fadJ; 3-hydroxyacyl-CoA dehydrogenase / enoyl-CoA hydratase / 3-hydroxybutyryl-CoA epimerase / enoyl-CoA isomerase: fadB.
Step 27: (S)-3-Hydroxybutanoyl-CoA <=> Acetoacetyl-CoA. (S)-3-Hydroxybutanoyl-CoA + NAD+ <=> Acetoacetyl-CoA + NADH + H+ (R01975, EC 1.1.1.35). Catalysed by 3-hydroxyacyl-CoA dehydrogenase / enoyl-CoA hydratase / 3-hydroxybutyryl-CoA epimerase: fadJ; 3-hydroxyacyl-CoA dehydrogenase / enoyl-CoA hydratase / 3-hydroxybutyryl-CoA epimerase / enoyl-CoA isomerase: fadB.
Step 28: Acetoacetyl-CoA <=> Acetyl-CoA. 2 Acetyl-CoA <=> CoA + Acetoacetyl-CoA (R00238, EC 2.3.1.16, 2.3.1.9). Catalysed by acetyl-CoA C-acetyltransferase: KQ929_03595; acetyl-CoA acyltransferase: fadA, fadI.

Fatty acid biosynthesis, initiation (module M00082, partly present)
Step 1: Acetyl-CoA => Malonyl-CoA. ATP + Acetyl-CoA + HCO3- <=> ADP + Orthophosphate + Malonyl-CoA (R00742, EC 6.4.1.2). Catalysed by acetyl-CoA carboxylase, biotin carboxylase subunit: accC (KQ929_01775); acetyl-CoA carboxylase carboxyl transferase subunit alpha: accA (KQ929_16755); acetyl-CoA carboxylase carboxyl transferase subunit beta: accD (KQ929_05850); acetyl-CoA carboxylase biotin carboxyl carrier protein: accB (KQ929_01780).
Step 2: Malonyl-CoA => Malonyl-[acyl-carrier protein]. Malonyl-CoA + Acyl-carrier protein <=> CoA + Malonyl-[acyl-carrier protein] (R01626, EC 2.3.1.39). Catalysed by [acyl-carrier-protein] S-malonyltransferase: fabD (KQ929_12530).
Step 3: From the substrate of step 1: Acetyl-CoA => Acetyl-[acyl-carrier protein]. Reaction R01624.
Step 4: Acetyl-[acyl-carrier protein] + Malonyl-[acyl-carrier protein] => Acetoacetyl-[acp]. Reaction R04355 (KQ929_00725), as in step 1 of module M00083.

Further reactions
  Hexadecanoic acid => Palmitoyl-CoA. ATP + Hexadecanoic acid + CoA <=> AMP + Palmitoyl-CoA + Diphosphate (R01280, EC 6.2.1.3). Catalysed by long-chain-fatty-acid---CoA ligase: fadD (KQ929_08095).
  Hexadecanoyl-[acp] => 3-Oxostearoyl-[acp]. Hexadecanoyl-[acp] + Malonyl-[acyl-carrier protein] <=> 3-Oxostearoyl-[acp] + Acyl-carrier protein + CO2 (R07762, EC 2.3.1.41). Catalysed by 3-oxoacyl-[acyl-carrier-protein] synthase I: KQ929_00725.
  (3R)-3-Hydroxyoctadecanoyl-[acyl-carrier protein] => (2E)-Octadecenoyl-[acp]. (3R)-3-Hydroxyoctadecanoyl-[acyl-carrier protein] <=> (2E)-Octadecenoyl-[acp] + H2O (R07764, EC 2.3.1.-, 4.2.1.-). Catalysed by 3-hydroxyacyl-[acyl-carrier-protein] dehydratase: fabZ.
  (2E)-Octadecenoyl-[acp] => Octadecanoyl-[acyl-carrier protein]. (2E)-Octadecenoyl-[acp] + NADH + H+ <=> Octadecanoyl-[acyl-carrier protein] + NAD+ (R07765, EC 1.3.1.9). Catalysed by enoyl-[acyl-carrier protein] reductase I: fabI.

Modules complete in this genome
  beta-Oxidation, acyl-CoA synthesis (M00086)
  Fatty acid biosynthesis, elongation (M00083)
  beta-Oxidation (M00087)

Related pathways
  Citrate cycle (TCA cycle)
